Microbial metabolism in diverse environments - Curtobacterium pomorum
KEGG pathway cpom01120
Organism: Curtobacterium pomorum (Prokaryotes > Bacteria > Actinomycetota > Curtobacterium)
The steps and any description are KEGG's general ones. This genome's genes are matched to them by orthology.
Only part of this genome's gene assignments is listed here.
Class: Pathway map

Formaldehyde assimilation, ribulose monophosphate pathway (module M00345, complete in this genome):
Step 1: D-Ribulose 5-phosphate + Formaldehyde <=> D-arabino-Hex-3-ulose 6-phosphate (R05338, EC 4.1.2.43). Catalysed by 3-hexulose-6-phosphate synthase: hxlA (ACGH48_18005).
Step 2: D-arabino-Hex-3-ulose 6-phosphate <=> D-Fructose 6-phosphate (R05339, EC 5.3.1.27). Catalysed by 6-phospho-3-hexuloisomerase: hxlB (ACGH48_18010).
Step 3: D-Fructose 6-phosphate <=> D-Fructose 1,6-bisphosphate. Reaction R00756.
Step 4: D-Fructose 1,6-bisphosphate <=> D-Glyceraldehyde 3-phosphate. Reaction R01068.

Pentose phosphate pathway, oxidative phase, glucose-6P => ribulose-5P (module M00006, partly present):
Step 1: beta-D-Glucose 6-phosphate <=> D-Glucono-1,5-lactone 6-phosphate. Reaction R02736 or R10907.
Step 2: D-Glucono-1,5-lactone 6-phosphate <=> 6-Phospho-D-gluconate. D-Glucono-1,5-lactone 6-phosphate + H2O <=> 6-Phospho-D-gluconate (R02035, EC 3.1.1.31). Catalysed by 6-phosphogluconolactonase: pgl (ACGH48_10555).
Step 3: 6-Phospho-D-gluconate <=> D-Ribulose 5-phosphate. 6-Phospho-D-gluconate + NADP+ <=> D-Ribulose 5-phosphate + CO2 + NADPH + H+ (R01528, EC 1.1.1.44). Catalysed by 6-phosphogluconate dehydrogenase: gnd (ACGH48_00015), gndA (ACGH48_04525). Alternatively: 6-Phospho-D-gluconate + NAD+ <=> D-Ribulose 5-phosphate + CO2 + NADH + H+ (R10221, EC 1.1.1.343). Catalysed by 6-phosphogluconate dehydrogenase: gnd, gndA.

Further reactions:
Succinate <=> Succinyl-CoA. ATP + Succinate + CoA <=> ADP + Orthophosphate + Succinyl-CoA (R00405, EC 6.2.1.5). Catalysed by succinyl-CoA synthetase alpha subunit: sucD (ACGH48_17135); succinyl-CoA synthetase beta subunit: sucC (ACGH48_17140).
3-Phospho-D-glyceroyl phosphate <=> D-Glyceraldehyde 3-phosphate. D-Glyceraldehyde 3-phosphate + Orthophosphate + NAD+ <=> 3-Phospho-D-glyceroyl phosphate + NADH + H+ (R01061, EC 1.2.1.12). Catalysed by glyceraldehyde 3-phosphate dehydrogenase (phosphorylating): gap (ACGH48_05445), gap (ACGH48_10580).
D-Fructose 1,6-bisphosphate <=> D-Fructose 6-phosphate. D-Fructose 1,6-bisphosphate + H2O <=> D-Fructose 6-phosphate + Orthophosphate (R00762, EC 3.1.3.11). Catalysed by fructose-1,6-bisphosphatase II: glpX (ACGH48_04785).
5-Aminopentanoate <=> 5-Oxopentanoate. 5-Aminopentanoate + 2-Oxoglutarate <=> 5-Oxopentanoate + L-Glutamate (R02274, EC 2.6.1.48). Catalysed by 4-aminobutyrate aminotransferase / (S)-3-amino-2-methylpropionate transaminase / 5-aminovalerate transaminase: gabT (ACGH48_00140).
Acetyl phosphate <=> Acetyl-CoA. Acetyl-CoA + Orthophosphate <=> CoA + Acetyl phosphate (R00230, EC 2.3.1.8). Catalysed by phosphate acetyltransferase: pta (ACGH48_13095).
Pyruvate <=> Phosphoenolpyruvate. ATP + Pyruvate <=> ADP + Phosphoenolpyruvate (R00200, EC 2.7.1.40). Catalysed by pyruvate kinase: pyk (ACGH48_10715).
Pyruvate <=> Acetyl-CoA. Pyruvate + CoA + NAD+ <=> Acetyl-CoA + CO2 + NADH + H+ (R00209, EC 1.2.1.104). Catalysed by pyruvate dehydrogenase E1 component: aceE (ACGH48_08605); dihydrolipoyl dehydrogenase: lpdA (ACGH48_09130); pyruvate dehydrogenase E2 component (dihydrolipoyllysine-residue acetyltransferase): sucB (ACGH48_09125).
2-Oxoglutarate <=> Succinyl-CoA. 2-Oxoglutarate + CoA + NAD+ <=> Succinyl-CoA + CO2 + NADH + H+ (R08549, EC 1.2.1.105). Catalysed by dihydrolipoyl dehydrogenase: lpdA.
4-Aminobutanoate <=> Succinate semialdehyde. 4-Aminobutanoate + 2-Oxoglutarate <=> Succinate semialdehyde + L-Glutamate (R01648, EC 2.6.1.19). Catalysed by 4-aminobutyrate aminotransferase / (S)-3-amino-2-methylpropionate transaminase / 5-aminovalerate transaminase: gabT.
L-Glutamate <=> L-Glutamyl-tRNA(Glu). tRNA(Glu) + L-Glutamate + ATP <=> L-Glutamyl-tRNA(Glu) + Diphosphate + AMP (R05578, EC 6.1.1.17). Catalysed by glutamyl-tRNA synthetase: gltX (ACGH48_12155).
5-Aminolevulinate <=> Porphobilinogen. 2 5-Aminolevulinate <=> Porphobilinogen + 2 H2O (R00036, EC 4.2.1.24). Catalysed by porphobilinogen synthase: hemB (ACGH48_00615).
Porphobilinogen <=> Hydroxymethylbilane. 4 Porphobilinogen + H2O <=> Hydroxymethylbilane + 4 Ammonia (R00084, EC 2.5.1.61). Catalysed by hydroxymethylbilane synthase: hemC (ACGH48_00605).
L-Serine <=> O-Acetyl-L-serine. L-Serine + Acetyl-CoA <=> O-Acetyl-L-serine + CoA (R00586, EC 2.3.1.30). Catalysed by serine O-acetyltransferase: epsC (ACGH48_13980).
Hydrogen sulfide + O-Acetyl-L-serine <=> Acetate + L-Cysteine. O-Acetyl-L-serine + Hydrogen sulfide <=> L-Cysteine + Acetate (R00897, EC 2.5.1.47). Catalysed by cysteine synthase: cysK (ACGH48_13985).
Urate <=> 5-Hydroxyisourate. Urate + Oxygen + H2O <=> 5-Hydroxyisourate + Hydrogen peroxide (R02106, EC 1.7.3.3). Catalysed by urate oxidase: pucL (ACGH48_04195).
Ammonia <=> L-Glutamine. ATP + L-Glutamate + Ammonia <=> ADP + Orthophosphate + L-Glutamine (R00253, EC 6.3.1.2). Catalysed by glutamine synthetase: glnA (ACGH48_09080), glnA (ACGH48_09105).
1,3,7-Trimethyluric acid <=> 3,6,8-Trimethylallantoin. 1,3,7-Trimethyluric acid + Oxygen + 2 H2O <=> 3,6,8-Trimethylallantoin + CO2 + Hydrogen peroxide (R07981, EC 1.7.3.3). Catalysed by urate oxidase: pucL.
O-Phospho-L-serine <=> L-Serine. O-Phospho-L-serine + H2O <=> L-Serine + Orthophosphate (R00582, EC 3.1.3.3). Catalysed by phosphoserine phosphatase: serB (ACGH48_10460).
beta-D-Glucose <=> beta-D-Glucose 6-phosphate. Polyphosphate + beta-D-Glucose <=> Polyphosphate + beta-D-Glucose 6-phosphate (R02187, EC 2.7.1.63). Catalysed by polyphosphate glucokinase: ppgK (ACGH48_09065).
alpha-D-Glucose <=> alpha-D-Glucose 6-phosphate. Polyphosphate + alpha-D-Glucose <=> Polyphosphate + alpha-D-Glucose 6-phosphate (R02189, EC 2.7.1.63). Catalysed by polyphosphate glucokinase: ppgK.
D-Glucose 1-phosphate <=> alpha-D-Glucose 6-phosphate (R00959, EC 5.4.2.2). Catalysed by phosphoglucomutase: pgm (ACGH48_03430).
2-Deoxy-5-keto-D-gluconic acid <=> 2-Deoxy-5-keto-D-gluconic acid 6-phosphate. 2-Deoxy-5-keto-D-gluconic acid + ATP <=> 2-Deoxy-5-keto-D-gluconic acid 6-phosphate + ADP (R05661, EC 2.7.1.92). Catalysed by 5-dehydro-2-deoxygluconokinase: iolC (ACGH48_04825).
L-Homoserine <=> O-Phospho-L-homoserine. ATP + L-Homoserine <=> ADP + O-Phospho-L-homoserine (R01771, EC 2.7.1.39). Catalysed by homoserine kinase: thrB (ACGH48_11160).
L-Rhamnose <=> L-Rhamnulose (R02437, EC 5.3.1.14). Catalysed by L-rhamnose isomerase / sugar isomerase: rhaI (ACGH48_14295).
N-Succinyl-LL-2,6-diaminoheptanedioate <=> LL-2,6-Diaminoheptanedioate. N-Succinyl-LL-2,6-diaminoheptanedioate + H2O <=> Succinate + LL-2,6-Diaminoheptanedioate (R02734, EC 3.5.1.18). Catalysed by succinyl-diaminopimelate desuccinylase: dapE (ACGH48_05130).
LL-2,6-Diaminoheptanedioate <=> meso-2,6-Diaminoheptanedioate (R02735, EC 5.1.1.7). Catalysed by diaminopimelate epimerase: dapF (ACGH48_06795).
O-Phospho-L-serine <=> 3-Phosphonooxypyruvate. O-Phospho-L-serine + 2-Oxoglutarate <=> 3-Phosphonooxypyruvate + L-Glutamate (R04173, EC 2.6.1.52). Catalysed by phosphoserine aminotransferase: serC (ACGH48_16500).
2,3,4,5-Tetrahydrodipicolinate <=> N-Succinyl-2-L-amino-6-oxoheptanedioate. Succinyl-CoA + 2,3,4,5-Tetrahydrodipicolinate + H2O <=> CoA + N-Succinyl-2-L-amino-6-oxoheptanedioate (R04365, EC 2.3.1.117). Catalysed by 2,3,4,5-tetrahydropyridine-2,6-dicarboxylate N-succinyltransferase: dapD (ACGH48_05125).

Modules complete in this genome:
Formaldehyde assimilation, ribulose monophosphate pathway (M00345)
Phosphate acetyltransferase-acetate kinase pathway, acetyl-CoA => acetate (M00579)
